One subsystem of AGORA2 Streptococcus equinus ATCC 9812, a genome-scale metabolic model of Streptococcus equinus ATCC 9812, version 2.01: 3 reactions and 3 genes.

1. 6, 7-Dihydropteridine Reductase, EC 1.5.1.34
   6,7-dihydrobiopterin + H+ + NADH -> NAD+ + 5,6,7,8-tetrahydrobiopterin  (cytosol)
   Genes: 525379.3.peg.1245 or 525379.3.peg.571

2. GTP Cyclohydrolase I, EC 3.5.4.16
   GTP + H2O -> 7,8-dihydroneopterin 3-triphosphate(4-) + Formate + H+  (cytosol)
   Genes: 525379.3.203_1.peg

3. NADPH:6, 7-Dihydropteridine Oxidoreductase Ec:1.5.1.34
   6,7-dihydrobiopterin + H+ + NADPH -> NADP+ + 5,6,7,8-tetrahydrobiopterin  (cytosol)
   Genes: 525379.3.peg.1245 or 525379.3.peg.571

Genes: 525379.3.peg.1245, 525379.3.peg.571, 525379.3.203_1.peg

Subsystem: Tetrahydrobiopterin metabolism